AGORA2 Escherichia coli KTE219: Purine catabolism
Organism: Escherichia coli KTE219
17 reactions and 28 genes.

- 5-amino-1-(5-phospho-D-ribosyl)imidazole-4-carboxylate + H+ -> 5-amino-1-(5-phospho-D-ribosyl)imidazole + CO2 in the cytosol. 5aizc decarboxylase (EC 4.1.1.21), encoded by (A17C_RS21790 and A17C_RS21785) or A17C_RS21790 or A17C_RS21785.
- 5-Hydroxyisourate + H2O <-> 5-Hydroxy-2-oxo-4-ureido-2,5-dihydro-1H-imidazole-5-carboxylate + H+ in the cytosol. 5-Hydroxyisourate amidohydrolase, encoded by A17C_RS19470 or WP_000126543.1.
- Adenosine + H2O + H+ -> Inosine + Ammonium in the cytosol. Adenosine Deaminase (EC 3.5.4.4), encoded by A17C_RS16630 or WP_001773931.1.
- Inosine + phosphate <-> Hypoxanthine + alpha-D-Ribose 1-phosphate in the cytosol. Purine-Nucleoside Phosphorylase (Inosine) (EC 2.4.2.1, 2.4.2.15), encoded by A17C_RS01545 or A17C_RS12650 or (WP_000224879.1 or WP_000283875.1).
- Deoxyinosine + phosphate <-> 2-Deoxy-D-ribose 1-phosphate + Hypoxanthine in the cytosol. Purine-Nucleoside Phosphorylase (Deoxyinosine) (EC 2.4.2.1, 2.4.2.4), encoded by A17C_RS01545 or A17C_RS12650 or (WP_000283875.1 or WP_000224879.1).
- 2-deoxyadenosine + phosphate <-> 2-Deoxy-D-ribose 1-phosphate + Adenine in the cytosol. Purine-Nucleoside Phosphorylase (Deoxyadenosine) (EC 2.4.2.1), encoded by A17C_RS01545 or A17C_RS12650 or (WP_000283875.1 or WP_000224879.1).
- Deoxyguanosine + phosphate <-> 2-Deoxy-D-ribose 1-phosphate + Guanine in the cytosol. Purine-Nucleoside Phosphorylase (Deoxyguanosine) (EC 2.4.2.1, 2.4.2.4), encoded by A17C_RS01545 or A17C_RS12650 or (WP_000283875.1 or WP_000224879.1).
- Guanine + H2O + H+ -> Ammonium + Xanthine in the cytosol. Guanine Deaminase (EC 3.5.4.3), encoded by (A17C_RS10435 or WP_001539542.1) or (A17C_RS16630 or WP_001773931.1).
- Diphosphate + Xanthosine 5-phosphate <-> 5-Phospho-alpha-D-ribose 1-diphosphate + Xanthine in the cytosol. Xanthine phosphoribosyltransferase, reversible (EC 2.4.2.22, 2.4.2.8), encoded by A17C_RS00830 or A17C_RS22925 or WP_001291991.1.
- H2O + NAD+ + Xanthine -> H+ + NADH + Urate in the cytosol. Xanthine:NAD+ Oxidoreductase (EC 1.17.1.4), encoded by A17C_RS10520 and A17C_RS10510 and A17C_RS10515.
- Guanosine + phosphate <-> Guanine + alpha-D-Ribose 1-phosphate in the cytosol. Purine-Nucleoside Phosphorylase (Guanosine) (EC 2.4.2.1, 2.4.2.15), encoded by A17C_RS01545 or A17C_RS12650 or (WP_000224879.1 or WP_000283875.1).
- Nebularine + phosphate <-> Purine + alpha-D-Ribose 1-phosphate in the cytosol. Purine nucleoside:orthophosphate ribosyltransferase, encoded by WP_000224879.1 or WP_000283875.1.
- Adenosine + H2O -> Adenine + D-ribose in the cytosol. adenosine hydrolase (EC 3.2.2.8), encoded by A17C_RS01315 or A17C_RS13765.
- Allantoin + H2O -> allantoate + H+ in the cytosol. allantoinase (EC 3.5.2.5), encoded by A17C_RS21840.
- H2O + IMP -> Inosine + phosphate in the cytosol. 5-Nucleotidase (IMP) (EC 3.1.3.5, 3.1.3.99), encoded by A17C_RS21990 or A17C_RS04270 or A17C_RS04260 or A17C_RS04275.
- NAD+ + (-)-Ureidoglycolate -> H+ + NADH + Oxalureate in the cytosol. ureidoglycolate dehydrogenase (EC 1.1.1.154), encoded by (WP_001539717.1 or WP_000703882.1 or A17C_RS21815) or (A17C_RS21815 or WP_000703882.1 or WP_001539717.1).
- NADP+ + (-)-Ureidoglycolate <-> H+ + NADPH + Oxalureate in the cytosol. (S)-urdglyc[c]:nad[c]P+ oxidoreductase (EC 1.1.1.154), encoded by (A17C_RS21815 or WP_000703882.1 or WP_001539717.1) or (A17C_RS21815 or WP_001539717.1 or WP_000703882.1).